Glycerophospholipid metabolism in an organism or community that the file does not name
Subsystem of TBE6-bin-05_model_KBase_model (celawson87/reverseEcology), a genome-scale metabolic model of an organism or community that the file does not name. It holds 6 reactions and 4 genes.
The model file names no subsystems; reactions are grouped by the subsystem or pathway that their identifiers have in BiGG, VMH, KEGG or MetaCyc, so a group may be only a fragment of its pathway.

reaction | equation | compartment | EC | gene rule | PMID
rxn00758_c0: sn-Glycero-3-phosphocholine glycerophosphohydrolase | H2O + Glycerophosphocholine → H+ + Glycerol-3-phosphate + Choline | cytosol_0 | 3.1.4.2, 3.1.4.46 | TBE6-bin-05.genome.CDS.2974 | -
rxn00612_c0: sn-Glycerol-3-phosphate:NADP+ 2-oxidoreductase | NADP + Glycerol-3-phosphate ⇌ NADPH + H+ + Glycerone-phosphate | cytosol_0 | 1.1.1.94 | ((TBE6-bin-05.genome.CDS.2984)) or ((TBE6-bin-05.genome.CDS.2984)) | -
rxn00611_c0: sn-Glycerol-3-phosphate:NAD+ 2-oxidoreductase | NAD + Glycerol-3-phosphate ⇌ NADH + H+ + Glycerone-phosphate | cytosol_0 | 1.1.1.8, 1.1.1.94 | ((TBE6-bin-05.genome.CDS.2984)) or ((TBE6-bin-05.genome.CDS.2984)) | -
rxn00616_c0: sn-Glycerol-3-phosphate:(acceptor) 2-oxidoreductase | FAD + H+ + Glycerol-3-phosphate ⇌ Glycerone-phosphate + FADH2 | cytosol_0 | 1.1.5.3, 1.1.99.5 | TBE6-bin-05.genome.CDS.1986 | -
rxn01073_c0: sn-Glycero-3-phosphoethanolamine glycerophosphohydrolase | H2O + Glycerophosphoethanolamine → H+ + Glycerol-3-phosphate + Aminoethanol | cytosol_0 | 3.1.4.2, 3.1.4.46 | TBE6-bin-05.genome.CDS.2974 | -
rxn00539_c0: ethanolamine ammonia lyase acetaldehyde forming | Aminoethanol → NH3 + Acetaldehyde | cytosol_0 | 4.3.1.7 | TBE6-bin-05.genome.CDS.1711 | -

Genes: TBE6-bin-05.genome.CDS.1711, TBE6-bin-05.genome.CDS.2984, TBE6-bin-05.genome.CDS.2974, TBE6-bin-05.genome.CDS.1986